KBase model GCF_000219605.1: Pyruvate metabolism
Organism: Stutzerimonas stutzeri
11 reactions and 12 genes.
The model file names no subsystems; reactions are grouped by the subsystem or pathway that their identifiers have in BiGG, VMH, KEGG or MetaCyc, so a group may be only a fragment of its pathway.

- H2O + (R)-S-Lactoylglutathione → GSH + H+ + D-Lactate in the cytosol. (R)-S-Lactoylglutathione hydrolase (EC 3.1.2.6), encoded by PSTAB_RS10645. KEGG R01736.
- (R)-S-Lactoylglutathione ⇌ GSH + 2-Oxopropanal in the cytosol. (R)-S-Lactoylglutathione methylglyoxal-lyase (isomerizing) (EC 4.4.1.5), encoded by PSTAB_RS05540. KEGG R02530.
- 2 Cytochrome c3+ + D-Lactate ⇌ Pyruvate + 2 H+ + 2 Cytochrome c2+ in the cytosol. (R)-Lactate:ferricytochrome-c 2-oxidoreductase (EC 1.1.2.4), encoded by PSTAB_RS01345. KEGG R00197.
- O2 + Phosphate + Pyruvate + H+ → CO2 + H2O2 + Acetylphosphate in the cytosol. Pyruvate:oxygen 2-oxidoreductase (phosphorylating) (EC 1.2.3.3), encoded by PSTAB_RS10065. KEGG R00207.
- H2O + ATP + Pyruvate → Phosphate + AMP + Phosphoenolpyruvate + 3 H+ in the cytosol. ATP:pyruvate,water phosphotransferase (EC 2.7.9.2), encoded by PSTAB_RS09655. KEGG R00199.
- Phosphate + Oxaloacetate + H+ ⇌ H2O + CO2 + Phosphoenolpyruvate in the cytosol. phosphate:oxaloacetate carboxy-lyase (adding phosphate;phosphoenolpyruvate-forming) (EC 4.1.1.31), encoded by PSTAB_RS13550. KEGG R00345.
- NAD + D-Lactate ⇌ NADH + Pyruvate + H+ in the cytosol. (R)-Lactate:NAD+ oxidoreductase (EC 1.1.1.28), encoded by PSTAB_RS01345. KEGG R00704.
- H2O + Acetyl-CoA + Glyoxalate → CoA + H+ + L-Malate in the cytosol. acetyl-CoA:glyoxylate C-acetyltransferase (thioester-hydrolysing, carboxymethyl-forming) (EC 2.3.3.9, 4.1.3.2), encoded by PSTAB_RS19145 and PSTAB_RS02325. KEGG R00472.
- FAD + H+ + L-Malate ⇌ Oxaloacetate + FADH2 in the cytosol. (S)-Malate:(acceptor) oxidoreductase (EC 1.1.5.4), encoded by PSTAB_RS05040. KEGG R01257.
- Oxaloacetate + H+ → CO2 + Pyruvate in the cytosol. oxaloacetate carboxy-lyase (pyruvate-forming) (EC 1.1.1.38, 1.1.1.40, 4.1.1.112), encoded by PSTAB_RS06580 or PSTAB_RS06585. KEGG R00217.
- NADP + L-Malate → NADPH + CO2 + Pyruvate in the cytosol. (S)-Malate:NADP+ oxidoreductase(oxaloacetate-decarboxylating) (EC 1.1.1.40), encoded by PSTAB_RS02930. KEGG R00216.

Genes: PSTAB_RS05040, PSTAB_RS10065, PSTAB_RS01345, PSTAB_RS09655, PSTAB_RS13550, PSTAB_RS06580, PSTAB_RS06585, PSTAB_RS02930, PSTAB_RS10645, PSTAB_RS19145, PSTAB_RS02325, PSTAB_RS05540